One subsystem of AGORA2 Staphylococcus aureus A10102, a genome-scale metabolic model of Staphylococcus aureus A10102, version 2.01: 21 reactions and 20 genes.

1. aconitase (half-reaction A, Citrate hydro-lyase), EC 4.2.1.3
   Citrate ⇌ cis-Aconitate + H2O  (cytosol)
   Genes: unknown gene and SAQG_RS16580

2. aconitase (half-reaction B, Isocitrate hydro-lyase), EC 4.2.1.3
   cis-Aconitate + H2O ⇌ Isocitrate  (cytosol)
   Genes: unknown gene and SAQG_RS16580

3. isocitrate dehydrogenase NAD irreversible
   Isocitrate + NAD+ → 2-Oxoglutarate + CO2 + NADH  (cytosol)

4. 2-oxoglutarate synthase (rev), EC 1.2.7.3
   CO2 + Reduced ferredoxin + Succinyl-CoA ⇌ 2-Oxoglutarate + CoA + Oxidized ferredoxin + H+  (cytosol)
   Genes: 553601.3.1212_14.peg

5. 2-oxoglutarate dehydrogenase, EC 1.2.4.2
   2-Oxoglutarate + H+ + Thiamine diphosphate → 3-Carboxy-1-hydroxypropyl-ThPP + CO2  (cytosol)
   Genes: 553601.3.1466_12.peg or 553601.3.1467_11.peg

6. 3-Carboxy-1-hydroxypropyl-ThPP:lipoamide, EC 1.2.4.2
   3-Carboxy-1-hydroxypropyl-ThPP + lipoamide ⇌ S-Succinyldihydrolipoamide + Thiamine diphosphate  (cytosol)
   Genes: 553601.3.1466_12.peg or 553601.3.1467_11.peg

7. Isocitrate Dehydrogenase (NADP), EC 1.1.1.42
   Isocitrate + NADP+ → 2-Oxoglutarate + CO2 + NADPH  (cytosol)
   Genes: 553601.3.1367_7.peg

8. Oxaloacetate synthase, reversible, EC 2.3.3.1, 2.3.3.3, 4.1.3.7
   Citrate + CoA + H+ ⇌ Acetyl-CoA + H2O + Oxaloacetate  (cytosol)
   Genes: 553601.3.1368.peg

9. Malate Dehydrogenase, EC 1.1.1.299, 1.1.1.37
   L-malate + NAD+ ⇌ H+ + NADH + Oxaloacetate  (cytosol)
   Genes: 553601.3.106_38.peg

10. phosphoenolpyruvate carboxykinase, EC 4.1.1.49
   ATP + Oxaloacetate → ADP + CO2 + Phosphoenolpyruvate  (cytosol)
   Genes: 553601.3.1962_20.peg

11. succinate dehyrdogenase, EC 1.3.99.1
   FADH2 + Ubiquinone-8 ⇌ FAD + Ubiquinol-8  (cytosol)
   Genes: (SAQG_RS15630 and SAQG_RS15635) or SAQG_RS15625

12. fumarate reductase, EC 1.3.99.1
   Fumarate + Ubiquinol-8 → Ubiquinone-8 + Succinate  (cytosol)

13. succinate dehydrogenase, EC 1.3.5.2
   FAD + Succinate ⇌ FADH2 + Fumarate  (cytosol)
   Genes: SAQG_RS15635 and SAQG_RS15630 and SAQG_RS15625

14. Fumarase, EC 4.2.1.2
   Fumarate + H2O ⇌ L-malate  (cytosol)
   Genes: 553601.3.2027_36.peg

15. (S)-Malate:FAD oxidoreductase, irreversible
   FAD + L-malate → FADH2 + Oxaloacetate  (cytosol)
   Genes: SAQG_RS09200 or SAQG_RS08415

16. Malate dehydrogenase (ubiquinone 8 as acceptor), EC 1.1.5.4
   L-malate + Ubiquinone-8 → Oxaloacetate + Ubiquinol-8  (cytosol)
   Genes: 553601.3.596_40.peg

17. Malate dehydrogenase (menaquinone 8 as acceptor), EC 1.1.5.4
   L-malate + Menaquinone 8 → Menaquinol 8 + Oxaloacetate  (cytosol)
   Genes: 553601.3.596_40.peg

18. succinate dehydrogenase (irreversible), EC 1.3.5.2
   Ubiquinone-8 + Succinate → Fumarate + Ubiquinol-8  (cytosol)
   Genes: 553601.3.2094_32.peg or 553601.3.2095_27.peg or 553601.3.2096_28.peg

19. succinate dehydrogenase (irreversible) (menaquinone8)
   Menaquinone 8 + Succinate → Fumarate + Menaquinol 8  (cytosol)
   Genes: 553601.3.2094_32.peg or 553601.3.2095_27.peg or 553601.3.2096_28.peg

20. succinyl-CoA synthetase (ADP-forming), EC 6.2.1.5
   ATP + CoA + Succinate ⇌ ADP + phosphate + Succinyl-CoA  (cytosol)
   Genes: 553601.3.1167_21.peg or 553601.3.1168_20.peg

21. succinyl-CoA:enzyme N6-(dihydrolipoyl)lysine S-succinyltransferase, irreversible
   dihydrolipoamide + Succinyl-CoA → S-Succinyldihydrolipoamide + CoA  (cytosol)
   Genes: 553601.3.1466_12.peg or 553601.3.1467_11.peg

Genes: 553601.3.1466_12.peg, 553601.3.1467_11.peg, SAQG_RS16580, 553601.3.2027_36.peg, 553601.3.1367_7.peg, SAQG_RS09200, SAQG_RS08415, 553601.3.106_38.peg, 553601.3.596_40.peg, 553601.3.1368.peg, 553601.3.1212_14.peg, 553601.3.1962_20.peg, SAQG_RS15635, SAQG_RS15630, SAQG_RS15625, 553601.3.2094_32.peg, 553601.3.2095_27.peg, 553601.3.2096_28.peg, 553601.3.1167_21.peg, 553601.3.1168_20.peg

Subsystem: Citric acid cycle